# Phosphatidylethanolamine Biosynthesis PE(22:0/PGF1alpha) (SMP0127576, PW129195)

Organism: Homo sapiens
Category: Metabolite Pathway / Metabolic

## Summary
Phosphatidylethanolamines (PE) are a class of phospholipids that incorporate a phosphoric acid headgroup into a diacylglycerol backbone. They are the second most abundant phospholipid in eukaryotic cell membranes, and contrary to phosphatidylcholine, it is concentrated with phosphatidylserine in the cell membrane's inner leaflet. In Homo sapiens, there exist two phosphatidylethanolamine biosynthesis pathways. In the visualization, all enzymes that are dark green in colour are membrane-localized. The first pathway synthesizes phosphatidylethanolamine from ethanolamine via the Kennedy pathway. First, the cytosol-localized enzyme choline/ethanolamine kinase catalyzes the conversion of choline into phosphocholine. Second, choline-phosphate cytidylyltransferase, localized to the endoplasmic reticulum membrane, catalyzes the conversion of phosphocholine to CDP-choline. Last, choline/ethanolaminephosphotransferase catalyzes phosphatidylcholine biosynthesis from CDP-choline. It requires either magnesium or manganese ions as cofactors. Phosphatidylethanolamine is also synthesized from phosphatidylserine at the mitochondrial inner membrane by phosphatidylserine decarboxylase. Phosphatidylserine, itself, is synthesized using a base-exchange reaction with phosphatidylcholine. This reaction is catalyzed by phosphatidylserine synthase which is located in the endoplasmic reticulum membrane.

## Reactions among these elements
1. Ethanolamine + Adenosine triphosphate => O-Phosphoethanolamine + Adenosine diphosphate + Hydrogen Ion; catalyst: Choline/ethanolamine kinase (CHKA)
2. Cytidine triphosphate + O-Phosphoethanolamine => Pyrophosphate + CDP-ethanolamine; catalyst: Ethanolamine-phosphate cytidylyltransferase (PCYT2)

## Proteins
Choline/ethanolamine kinase (CHKB, Q9Y259); Ethanolamine-phosphate cytidylyltransferase (PCYT2, Q99447); PhosphatidylSerine SYnthase; Choline/EthanolaminePhosphoTransferase

## Genes in the diagram
CHKA, PTDSS1, PISD, CEPT1

## Metabolites
Adenosine diphosphate; Adenosine triphosphate; Carbon dioxide; CDP-ethanolamine; Choline; Cytidine monophosphate; Cytidine triphosphate; Ethanolamine; Hydrogen Ion; L-Serine; O-Phosphoethanolamine; Phosphatidylcholine; Pyrophosphate

## References
PMID 22791820, PMID 10893425, PMID 19915674, PMID 1618328, PMID 16554811, PMID 15489334, PMID 9083101, PMID 14702039